One subsystem of iAF1260_with_groups (cnapy-org/metabolic-pathway-maps), a genome-scale metabolic model of Escherichia coli str. K-12 substr. MG1655: 9 reactions and 36 genes.

- Acetate + ATP <-> ADP + Acetyl phosphate in the cytosol. Acetate kinase (EC 2.7.2.1, 2.7.2.15), encoded by tdcD [b3115] or ackA [b2296] or purT [b1849].
- Acetyl-CoA + Phosphate <-> Acetyl phosphate + CoA in the cytosol. Phosphotransacetylase (EC 2.3.1.8), encoded by pta [b2297] or eutD [b2458].
- Acetate + ATP + CoA -> Acetyl-CoA + Diphosphate + AMP in the cytosol. Acetyl-CoA synthetase (EC 6.2.1.1), encoded by acs [b4069].
- Acetaldehyde + NAD+ + CoA <-> Acetyl-CoA + H+ + NADH in the cytosol. Acetaldehyde dehydrogenase (acetylating) (EC 1.2.1.10), encoded by adhE [b1241] or mhpF [b0351].
- H+ + Oxaloacetate -> Pyruvate + CO2 in the cytosol. Oxaloacetate decarboxylase (EC 1.1.1.38, 1.1.1.40, 4.1.1.3), encoded by eda [b1850].
- Pyruvate + CoA -> Acetyl-CoA + Formate in the cytosol. Pyruvate formate lyase (EC 2.3.1.54), encoded by (pflA [b0902] and tdcE [b3114]) or (pflD [b3951] and pflC [b3952]) or (grcA [b2579] and pflB [b0903] and pflA [b0902]) or (pflA [b0902] and pflB [b0903]).
- H+ + Formate -> CO2 + H2 in the cytosol. Formate-hydrogen lyase, encoded by (hyfE [b2485] and hyfF [b2486] and hyfI [b2489] and hyfD [b2484] and hyfG [b2487] and hyfB [b2482] and hyfH [b2488] and hyfJ [b2490] and hyfC [b2483] and hyfA [b2481] and fdhF [b4079]) or (fdhF [b4079] and hycG [b2719] and hycD [b2722] and hycC [b2723] and hycE [b2721] and hycB [b2724] and hycF [b2720]). Closed in the default model.
- NAD+ + D-Lactate <-> Pyruvate + H+ + NADH in the cytosol. D-lactate dehydrogenase (EC 1.1.1.28), encoded by dld [b2133] or ldhA [b1380].
- Ethanol + NAD+ <-> H+ + NADH + Acetaldehyde in the cytosol. Alcohol dehydrogenase (ethanol) (EC 1.1.1.1, 1.1.1.71), encoded by frmA [b0356] or adhP [b1478] or adhE [b1241].

Subsystem: Pyruvate Metabolism